Sphingolipid metabolism - Flavobacteriaceae bacterium UJ101
KEGG pathway fbu00600
Organism: Flavobacteriaceae bacterium UJ101 (Prokaryotes > Bacteria > Bacteroidota > unclassified Flavobacteriaceae)
Derived from the reference map by orthology, which does not show that the pathway is active here.
Class: Metabolism > Lipid metabolism

Reactions
  Sulfatide => Galactosylceramide. Sulfatide + H2O <=> Galactosylceramide + Sulfate (R04856, EC 3.1.6.1). Catalysed by arylsulfatase: aslA (UJ101_00673), UJ101_00995, UJ101_00999, UJ101_01001.
  Glucosylceramide => N-Acylsphingosine. Glucosylceramide + H2O <=> D-Glucose + N-Acylsphingosine (R01498, EC 3.2.1.45). Catalysed by glucosylceramidase: GBA|srfJ (UJ101_00407).
  Lactosylceramide => Glucosylceramide. Lactosylceramide + H2O <=> Glucosylceramide + D-Galactose (R03355, EC 3.2.1.23). Catalysed by beta-galactosidase: lacZ (UJ101_00820).
  Gangliotriaosylceramide-II3 sulfate => Lactosylceramide sulfate. Gangliotriaosylceramide-II3 sulfate + H2O <=> Lactosylceramide sulfate + N-Acetyl-D-galactosamine (R12963, EC 3.2.1.52). Catalysed by hexosaminidase: HEXA_B (UJ101_00663).
  Globoside => alpha-D-Galactosyl-(1->4)-beta-D-galactosyl-(1->4)-beta-D-glucosyl-(1<->1)-ceramide. alpha-D-Galactosyl-(1->4)-beta-D-galactosyl-(1->4)-beta-D-glucosyl-(1<->1)-ceramide + N-Acetyl-D-galactosamine <=> Globoside + H2O (R04184, EC 3.2.1.52). Catalysed by hexosaminidase: HEXA_B.
  N-Acetyl-D-galactosaminyl-(N-acetylneuraminyl)-D-galactosyl-D-glucosylceramide => GM3. N-Acetyl-D-galactosaminyl-(N-acetylneuraminyl)-D-galactosyl-D-glucosylceramide + H2O <=> GM3 + N-Acetyl-D-galactosamine (R04586, EC 3.2.1.52). Catalysed by hexosaminidase: HEXA_B.
  GA2 => Lactosylceramide. GA2 + H2O <=> Lactosylceramide + N-Acetyl-D-galactosamine (R03492, EC 3.2.1.52). Catalysed by hexosaminidase: HEXA_B.
  D-Glucosylsphingosine => Sphingosine. D-Glucosylsphingosine + H2O <=> D-Glucose + Sphingosine (R13178, EC 3.2.1.45). Catalysed by glucosylceramidase: GBA|srfJ.
